# Cardiolipin Biosynthesis CL(i-14:0/18:0/i-19:0/24:0) (SMP0698334)

Organism: Rattus norvegicus
Category: Metabolite Pathway / Metabolic
Propagated by homology from SMP0240302

## Description
Cardiolipin (CL) is an important component of the inner mitochondrial membrane where it constitutes about 20% of the total lipid composition. It is essential for the optimal function of numerous enzymes that are involved in mitochondrial energy metabolism (Wikipedia). Cardiolipin biosynthesis occurs mainly in the mitochondria, but there also exists an alternative synthesis route for CDP-diacylglycerol that takes place in the endoplasmic reticulum. This second route may supplement this pathway. All membrane-localized enzymes are coloured dark green in the image. First, dihydroxyacetone phosphate (or glycerone phosphate) from glycolysis is used by the cytosolic enzyme glycerol-3-phosphate dehydrogenase [NAD(+)] to synthesize sn-glycerol 3-phosphate. Second, the mitochondrial outer membrane enzyme glycerol-3-phosphate acyltransferase esterifies an acyl-group to the sn-1 position of sn-glycerol 3-phosphate to form 1-acyl-sn-glycerol 3-phosphate (lysophosphatidic acid or LPA). Third, the enzyme 1-acyl-sn-glycerol-3-phosphate acyltransferase converts LPA into phosphatidic acid (PA or 1,2-diacyl-sn-glycerol 3-phosphate) by esterifying an acyl-group to the sn-2 position of the glycerol backbone. PA is then transferred to the inner mitochondrial membrane to continue cardiolipin synthesis. Fourth, magnesium-dependent phosphatidate cytidylyltransferase catalyzes the conversion of PA into CDP-diacylglycerol. Fifth, CDP-diacylglycerol--glycerol-3-phosphate 3-phosphatidyltransferase synthesizes phosphatidylglycerophosphate (PGP). Sixth, phosphatidylglycerophosphatase and protein-tyrosine phosphatase dephosphorylates PGP to form phosphatidylglycerol (PG). Last, cardiolipin synthase catalyzes the synthesis of cardiolipin by transferring a phosphatidyl group from a second CDP-diacylglycerol to PG. It requires a divalent metal cation cofactor.

## References
PMID 15057822, PMID 22673903, PMID 15489334, PMID 15632090